Path2Models BMID000000140394: Porphyrin and chlorophyll metabolism
Organism: Heliobacterium modesticaldum (strain ATCC 51547 / Ice1)
67 reactions and 76 genes.
The model assigns no subsystems; reactions are grouped by the KEGG pathway of their KEGG reaction, so a group may be only a fragment of its pathway. Arrows are two-way because the pipeline did not curate directions.

1. R06271 (MNXR60058_i)
   2 H(+) + divinyl protochlorophyllide a <-> monovinyl protochlorophyllide a  (intracellular)
   Genes: HM1_0693
   KEGG R06271

2. ATP-dependent ferredoxin:protochlorophyllide-a 7,8-oxidoreductase (MNXR60060_i), EC 1.3.7.7
   reduced ferredoxin + 2 ATP + chlorophyllide a <-> oxidized ferredoxin + 2 ADP + 2 phosphate + monovinyl protochlorophyllide a  (intracellular)
   Genes: HM1_0685 or HM1_0686 or HM1_0687 or MetaCyc_GI46_1283_MONOMER or MetaCyc_GI46_1284_MONOMER
   KEGG R06282

3. chlorophyllide-a:NADP+ oxidoreductase (MNXR38021_i), EC 1.3.1.33, 1.3.1.75
   H(+) + NADPH + divinyl protochlorophyllide a <-> NADP(+) + monovinyl protochlorophyllide a  (intracellular)
   Genes: HM1_0693
   KEGG R06896

4. Chlorophyllide-a:NADP+ 7,8-oxidoreductase (MNXR38018_i), EC 1.3.1.33
   H(+) + NADPH + monovinyl protochlorophyllide a <-> NADP(+) + chlorophyllide a  (intracellular)
   Genes: HM1_0685 or HM1_0686 or HM1_0687
   KEGG R03845

5. chlorophyllide-a:phytyl-diphosphate phytyltransferase (MNXR56266_i), EC 2.5.1.62, 3.1.1.14
   H(+) + diphosphate(3-) + chlorophyll a <-> H(+) + chlorophyllide a + Phytyl diphosphate  (intracellular)
   Genes: HM1_0692
   KEGG R06284

6. 3-vinylbacteriochlorophyllide-a:ferredoxin oxidoreductase (MNXR61020_i)
   reduced ferredoxin + chlorophyllide a <-> 3-Vinylbacteriochlorophyllide a + oxidized ferredoxin  (intracellular)
   Genes: HM1_0654 or HM1_0655 or HM1_0659
   KEGG R09053

7. 3-hydroxyethylbacteriochlorophyllide-a:ferredoxin oxidoreductase (MNXR18567_i)
   reduced ferredoxin + 3-hydroxyethylchlorophyllide a <-> oxidized ferredoxin + 3-Hydroxyethylbacteriochlorophyllide a  (intracellular)
   Genes: HM1_0654 or HM1_0655 or HM1_0659
   KEGG R09060

8. chlorophyll chlorophyllidohydrolase (MNXR37702_i), EC 3.1.1.14
   H2O + chlorophyll a <-> H(+) + phytol + chlorophyllide a  (intracellular)
   Genes: HM1_0692
   KEGG R05618

9. chlorophyll chlorophyllidohydrolase (MNXR61028_i), EC 3.1.1.14
   H(+) + phytol + chlorophyllide b <-> chlorophyll b + H2O  (intracellular)
   Genes: HM1_0692
   KEGG R09068

10. chlorophyllide-b:phytyl-diphosphate phytyltransferase (MNXR61027_i), EC 2.5.1.-, 2.5.1.62
   H(+) + chlorophyll b + diphosphate(3-) <-> H(+) + Phytyl diphosphate + chlorophyllide b  (intracellular)
   Genes: HM1_0692
   KEGG R09067

11. L-glutamate-semialdehyde: NADP+ oxidoreductase(L-glutamyl-tRNA(Glu)-forming) (MNXR48203_i), EC 1.2.1.70
   H(+) + NADPH + L-glutamyl-tRNA(Glu) <-> (S)-4-amino-5-oxopentanoic acid zwitterion + NADP(+) + tRNA(Glu)  (intracellular)
   Genes: HM1_0704 or HM1_1964 or MetaCyc_GI46_1265_MONOMER or MetaCyc_GI46_1956_MONOMER
   KEGG R04109

12. (S)-4-Amino-5-oxopentanoate 4,5-aminomutase (MNXR2422_i), EC 5.4.3.8
   5-aminolevulinate <-> (S)-4-amino-5-oxopentanoic acid zwitterion  (intracellular)
   Genes: HM1_1972 or MetaCyc_GI46_1964_MONOMER
   KEGG R02272

13. R05812 (MNXR55165_i), EC 1.3.1.54
   H(+) + cobalt-precorrin-6A + NADPH <-> NADP(+) + cobalt-dihydro-precorrin 6  (intracellular)
   Genes: HM1_2392
   KEGG R05812

14. precorrin-6Y:NADP+ oxidoreductase (MNXR32809_i), EC 1.3.1.54
   H(+) + H(+) + precorrin-6A + NADPH <-> NADP(+) + precorrin-6B  (intracellular)
   Genes: HM1_2392
   KEGG R05150

15. R09058 (MNXR61022_i)
   3 H(+) + H(+) + Geranylgeranyl diphosphate + 3 NADPH + Bacteriochlorophyllide a <-> diphosphate(3-) + bacteriochlorophyll a + 3 NADP(+)  (intracellular)
   Genes: HM1_0692
   KEGG R09058

16. R09057 (MNXR61021_i)
   3 H(+) + Bacteriochlorophyllide b + Geranylgeranyl diphosphate + 3 NADPH <-> diphosphate(3-) + 3 NADP(+) + Bacterio-chlorophyll b  (intracellular)
   Genes: HM1_0692
   KEGG R09057

17. magnesium-protoporphyrin-IX 13-monomethyl ester,NADPH:oxygen oxidoreductase (hydroxylating) (MNXR51738_i), EC 1.14.13.81
   H2O + NADP(+) + 131-hydroxy-magnesium-protoporphyrin IX 13-monomethyl ester <-> H(+) + dioxygen + NADPH + magnesium-protoporphyrin IX 13-monomethyl ester  (intracellular)
   Genes: HM1_0688
   KEGG R06265

18. R06268 (MNXR60055_i)
   H2O + an oxidized electron acceptor + magnesium-protoporphyrin IX 13-monomethyl ester <-> AH2 + 131-hydroxy-magnesium-protoporphyrin IX 13-monomethyl ester  (intracellular)
   Genes: HM1_0688
   KEGG R06268

19. R06270 (MNXR60057_i)
   AH2 + divinyl protochlorophyllide a <-> an oxidized electron acceptor + 131-oxo-magnesium-protoporphyrin IX 13-monomethyl ester  (intracellular)
   Genes: HM1_0688
   KEGG R06270

20. R06269 (MNXR60056_i)
   AH2 + 131-oxo-magnesium-protoporphyrin IX 13-monomethyl ester <-> an oxidized electron acceptor + 131-hydroxy-magnesium-protoporphyrin IX 13-monomethyl ester  (intracellular)
   Genes: HM1_0688
   KEGG R06269

21. magnesium-protoporphyrin-IX 13-monomethyl ester,NADPH:oxygen oxidoreductase (hydroxylating) (MNXR37660_i), EC 1.14.13.81
   2 H2O + NADP(+) + 131-oxo-magnesium-protoporphyrin IX 13-monomethyl ester <-> H(+) + dioxygen + NADPH + 131-hydroxy-magnesium-protoporphyrin IX 13-monomethyl ester  (intracellular)
   Genes: HM1_0688
   KEGG R06266

22. Coproporphyrinogen:oxygen oxidoreductase(decarboxylating) (MNXR1272_i), EC 1.3.3.3
   2 H(+) + dioxygen + coproporphyrinogen III(4-) <-> 2 CO(2) + 2 H2O + protoporphyrinogen(2-)  (intracellular)
   Genes: HM1_1846 or HM1_2433 or MetaCyc_GI46_1838_MONOMER
   KEGG R03220

23. coproporphyrinogen-III:S-adenosyl-L-methionine oxidoreductase(decarboxylating) (MNXR1273_i), EC 1.3.99.22
   2 CO(2) + 2 5'-deoxyadenosine + protoporphyrinogen(2-) + 2 L-methionine zwitterion <-> 2 S-adenosyl-L-methionine + coproporphyrinogen III(4-)  (intracellular)
   Genes: HM1_1846 or HM1_2433 or MetaCyc_GI46_1838_MONOMER or MetaCyc_GI46_2449_MONOMER
   KEGG R06895

24. S-adenosyl-L-methionine:magnesium-protoporphyrin-IX O-methyltransferase (MNXR51131_i), EC 2.1.1.11
   S-adenosyl-L-homocysteine + magnesium-protoporphyrin IX 13-monomethyl ester <-> S-adenosyl-L-methionine + Mg-protoporphyrin  (intracellular)
   Genes: HM1_0689 or MetaCyc_GI46_1280_MONOMER
   KEGG R04237

25. S-adenosyl-L-methionine:uroporphyrin-III C-methyltransferase (MNXR32574_i), EC 2.1.1.107
   H(+) + 2 S-adenosyl-L-homocysteine + dihydrosirohydrochlorin <-> 2 S-adenosyl-L-methionine + uroporphyrinogen III(8-)  (intracellular)
   Genes: HM1_1966
   KEGG R03194

26. S-adenosyl-L-methionine:cobalt-factor-II C20-methyltransferase (MNXR59918_i), EC 2.1.1.151
   H(+) + S-adenosyl-L-homocysteine + cobalt-factor III <-> S-adenosyl-L-methionine + cobalt-sirohydrochlorin  (intracellular)
   Genes: HM1_2388
   KEGG R05808

27. R05809 (MNXR30917_i), EC 2.1.1.131
   S-adenosyl-L-homocysteine + cobalt-precorrin 4 <-> S-adenosyl-L-methionine + cobalt-precorrin 3  (intracellular)
   Genes: HM1_2391
   KEGG R05809

28. cobalt-precorrin-4 methyltransferase (MNXR30918_i), EC 2.1.1.133
   H(+) + S-adenosyl-L-homocysteine + cobalt-precorrin 5 <-> S-adenosyl-L-methionine + cobalt-precorrin 4  (intracellular)
   Genes: HM1_2389
   KEGG R05810

29. S-adenosyl-L-methionine:precorrin-4 C20-methyltransferase (MNXR32098_i), EC 2.1.1.130
   H(+) + precorrin-3A(7-) + S-adenosyl-L-homocysteine <-> S-adenosyl-L-methionine + dihydrosirohydrochlorin  (intracellular)
   Genes: HM1_2388
   KEGG R03948

30. S-adenosyl-L-methionine:precorrin-3B C17-methyltransferase (MNXR4114_i), EC 2.1.1.131
   2 H(+) + precorrin-4(8-) + S-adenosyl-L-homocysteine <-> precorrin-3B(7-) + S-adenosyl-L-methionine  (intracellular)
   Genes: HM1_2391
   KEGG R05180

31. S-adenosyl-L-methionine:precorrin-4 C11 methyltransferase (MNXR4113_i), EC 2.1.1.133
   H(+) + precorrin-5(8-) + S-adenosyl-L-homocysteine <-> precorrin-4(8-) + S-adenosyl-L-methionine  (intracellular)
   Genes: HM1_2389 or MetaCyc_GI46_2405_MONOMER
   KEGG R05181

32. S-Adenosyl-L-methionine:1-precorrin-6Y C5,15-methyltransferase (C-12-decarboxylating) (MNXR32100_i), EC 2.1.1.132
   2 H(+) + CO(2) + precorrin-8X(7-) + 2 S-adenosyl-L-homocysteine <-> 2 S-adenosyl-L-methionine + precorrin-6B  (intracellular)
   Genes: HM1_2387 or MetaCyc_GI46_2403_MONOMER
   KEGG R05149

33. S-adenosyl-L-methionine:cobalt-precorrin-5B (C1)-methyltransferase (MNXR60511_i), EC 2.1.1.195
   2 H(+) + S-adenosyl-L-homocysteine + cobalt-precorrin-6A <-> S-adenosyl-L-methionine + Cobalt-precorrin 5B  (intracellular)
   Genes: HM1_2386
   KEGG R07773

34. cobalt-precorrin 5A acylhydrolase (MNXR60510_i), EC 3.7.1.12
   H(+) + acetaldehyde + Cobalt-precorrin 5B <-> 2 H(+) + H2O + cobalt-precorrin 5  (intracellular)
   Genes: HM1_2390
   KEGG R07772

35. S-Adenosyl-L-methionine:uroporphyrin-III C-methyltransferase (MNXR32398_i), EC 1.3.1.76, 2.1.1.107
   H(+) + NADH(2-) + sirohydrochlorin <-> NAD(+) + dihydrosirohydrochlorin  (intracellular)
   Genes: HM1_1963
   KEGG R03947

36. sirohydrochlorin cobalt-lyase (MNXR59917_i), EC 4.99.1.3
   H(+) + cobalt-sirohydrochlorin <-> Co(2+) + sirohydrochlorin  (intracellular)
   Genes: HM1_0528 or MetaCyc_GI46_2409_MONOMER
   KEGG R05807

37. hydrogenobyrinic-acid-a,c-diamide:cobalt cobalt-ligase (ADP-forming) (MNXR55153_i), EC 6.6.1.2
   H2O + ATP + Co(2+) + hydrogenobyrinate a,c-diamide <-> 3 H(+) + ADP + phosphate + cob(II)yrinic acid a,c diamide(4-)  (intracellular)
   Genes: MetaCyc_GI46_255_MONOMER
   KEGG R05227

38. cobyrinate:L-glutamine amido-ligase (ADP-forming) (MNXR36227_i), EC 6.3.5.11
   2 H(+) + 2 ADP + 2 L-glutamate + 2 phosphate + cob(II)yrinic acid a,c diamide(4-) <-> cob(II)yrinate(6-) + 2 H2O + 2 ATP + 2 L-glutamine zwitterion  (intracellular)
   Genes: HM1_2399
   KEGG R05815

39. R05814 (MNXR55166_i), EC 5.4.1.2
   cob(II)yrinate(6-) <-> cobalt-precorrin-8X  (intracellular)
   Genes: HM1_2394
   KEGG R05814

40. R05224 (MNXR36169_i), EC 6.3.5.9
   2 H2O + 2 ATP + 2 L-glutamine zwitterion + hydrogenobyrinate <-> 2 H(+) + 2 ADP + 2 L-glutamate + 2 phosphate + hydrogenobyrinate a,c-diamide  (intracellular)
   Genes: HM1_2399 or MetaCyc_GI46_1054_MONOMER
   KEGG R05224

41. L-glutamate:tRNA(Glu) ligase (AMP-forming) (MNXR48752_i), EC 6.1.1.17, 6.1.1.24
   ATP + L-glutamate + tRNA(Glu) <-> diphosphate(3-) + AMP + L-glutamyl-tRNA(Glu)  (intracellular)
   Genes: HM1_2791 or HM1_1355 or MetaCyc_GI46_1350_MONOMER or MetaCyc_GI46_2806_MONOMER
   KEGG R05578

42. R05222 (MNXR356_i), EC 2.7.7.62
   H(+) + GTP + adenosylcobinamide phosphate(1-) <-> diphosphate(3-) + adenosylcobinamide-GDP  (intracellular)
   Genes: HM1_2396 or MetaCyc_GI46_2412_MONOMER
   KEGG R05222

43. R05223 (MNXR496_i), EC 2.7.8.26
   H(+) + GMP(3-) + adenosylcobalamin <-> adenosylcobinamide-GDP + alpha-ribazole  (intracellular)
   Genes: HM1_2402 or MetaCyc_GI46_2418_MONOMER
   KEGG R05223

44. R04594 (MNXR4671_i), EC 3.1.3.73
   alpha-ribazole + phosphate <-> alpha-ribazole 5'-phosphate(2-) + H2O  (intracellular)
   Genes: HM1_2405 or MetaCyc_GI46_2421_MONOMER
   KEGG R04594

45. Nicotinate-nucleotide:dimethylbenzimidazole phospho-D-ribosyltransferase (MNXR3837_i), EC 2.4.2.21
   H(+) + alpha-ribazole 5'-phosphate(2-) + nicotinate <-> 5,6-dimethylbenzimidazole + nicotinate beta-D-ribonucleotide  (intracellular)
   Genes: HM1_2401 or MetaCyc_GI46_2417_MONOMER
   KEGG R04148

46. R05225 (MNXR36170_i), EC 6.3.5.10
   4 H(+) + 4 ADP + adenosylcobyrate + 4 L-glutamate + 4 phosphate <-> adenosylcob(III)yrinate a,c-diamide + 4 H2O + 4 ATP + 4 L-glutamine zwitterion  (intracellular)
   Genes: HM1_2397 or MetaCyc_GI46_1259_MONOMER or MetaCyc_GI46_2413_MONOMER
   KEGG R05225

47. ATP:cob(I)yrinic acid-a,c-diamide Cobeta-adenosyltransferase (MNXR55175_i), EC 2.5.1.17
   H(+) + ATP + Cob(I)yrinate a,c diamide <-> adenosylcob(III)yrinate a,c-diamide + triphosphate(4-)  (intracellular)
   Genes: HM1_1898
   KEGG R05220

48. ATP:cobinamide Cobeta-adenosyltransferase (MNXR1053_i), EC 2.5.1.17
   H(+) + cob(I)inamide + ATP <-> triphosphate(4-) + adenosylcobinamide  (intracellular)
   Genes: HM1_1898 or MetaCyc_GI46_1890_MONOMER or MetaCyc_GI46_2416_MONOMER
   KEGG R07268

49. R05221 (MNXR495_i), EC 2.7.1.156
   H(+) + ADP + adenosylcobinamide phosphate(1-) <-> ATP + adenosylcobinamide  (intracellular)
   Genes: HM1_2396
   KEGG R05221

50. R06558 (MNXR60183_i), EC 2.7.1.156
   H(+) + GTP + adenosylcobinamide <-> H(+) + GDP(2-) + adenosylcobinamide phosphate(1-)  (intracellular)
   Genes: HM1_2396
   KEGG R06558

51. adenosylcobyric acid:(R)-1-aminopropan-2-yl phosphate ligase (MNXR469_i), EC 6.3.1.10
   H(+) + ADP + adenosylcobinamide phosphate(1-) + phosphate <-> (R)-1-ammoniopropan-2-yl phosphate(1-) + ATP + adenosylcobyrate  (intracellular)
   Genes: HM1_2398 or MetaCyc_GI46_2414_MONOMER
   KEGG R06529

52. adenosylcobyric acid:(R)-1-aminopropan-2-ol ligase (ADP-forming) (MNXR468_i), EC 6.3.1.10
   H(+) + adenosylcobinamide + ADP + phosphate <-> (2R)-2-hydroxypropylammonium + ATP + adenosylcobyrate  (intracellular)
   Genes: HM1_2398
   KEGG R07302

53. adenosylcobinamide amidohydrolase (MNXR494_i), EC 3.5.1.90
   H2O + adenosylcobinamide <-> (2R)-2-hydroxypropylammonium + adenosylcobyrate  (intracellular)
   Genes: HM1_2398
   KEGG R05226

54. L-threonine-O-3-phosphate carboxy-lyase (MNXR5061_i), EC 4.1.1.81
   H(+) + O-phosphonato-L-threonine(2-) <-> CO(2) + (R)-1-ammoniopropan-2-yl phosphate(1-)  (intracellular)
   Genes: HM1_2404 or MetaCyc_GI46_2420_MONOMER
   KEGG R06530

55. Uroporphyrinogen-III carboxy-lyase (MNXR5288_i), EC 4.1.1.37
   4 H(+) + uroporphyrinogen III(8-) <-> 4 CO(2) + coproporphyrinogen III(4-)  (intracellular)
   KEGG R03197

56. ATP:cob(I)alamin Co-beta-adenosyltransferase (MNXR39725_i), EC 2.5.1.17
   H(+) + ATP + cob(I)alamin <-> triphosphate(4-) + adenosylcobalamin  (intracellular)
   Genes: MetaCyc_GI46_1890_MONOMER or MetaCyc_GI46_2416_MONOMER
   KEGG R01492

57. S-Adenosyl-L-methionine:uroporphyrin-III C-methyltransferase (MNXR55914_i), EC 4.99.1.4
   H(+) + 2 H(+) + siroheme <-> Fe(2+) + sirohydrochlorin  (intracellular)
   Genes: HM1_1963 or MetaCyc_GI46_1955_MONOMER
   KEGG R02864

58. protoheme ferro-lyase (protoporphyrin-forming) (MNXR55401_i), EC 4.99.1.1
   2 H(+) + heme b <-> Fe(2+) + Protoporphyrin  (intracellular)
   KEGG R00310

59. Magnesium-protoporphyrin IX chelatase (MNXR55730_i), EC 6.6.1.1
   H2O + ATP + Mg(2+) + Protoporphyrin <-> 3 H(+) + ADP + phosphate + Mg-protoporphyrin  (intracellular)
   Genes: HM1_0682 or HM1_0683 or HM1_0684 or MetaCyc_GI46_1285_MONOMER or MetaCyc_GI46_1286_MONOMER or MetaCyc_GI46_1287_MONOMER or MetaCyc_GI46_2200_MONOMER
   KEGG R03877

60. protoporphyrinogen IX:menaquinone oxidoreductase (MNXR61165_i), EC 1.3.5.3
   Protoporphyrin + 3 Menaquinol <-> protoporphyrinogen(2-) + 3 Menaquinone  (intracellular)
   Genes: HM1_0647
   KEGG R09489

61. protoporphyrinogen-IX:oxygen oxidoreductase (MNXR56673_i), EC 1.3.3.4
   3 hydrogen peroxide + Protoporphyrin <-> protoporphyrinogen(2-) + 3 dioxygen  (intracellular)
   Genes: HM1_0647
   KEGG R03222

62. magnesium-protoporphyrin-IX 13-monomethyl ester,NADPH:oxygen oxidoreductase (hydroxylating) (MNXR37661_i), EC 1.14.13.81
   2 H2O + NADP(+) + divinyl protochlorophyllide a <-> H(+) + dioxygen + NADPH + 131-oxo-magnesium-protoporphyrin IX 13-monomethyl ester  (intracellular)
   Genes: HM1_0688
   KEGG R06267

63. Hydroxymethylbilane hydro-lyase(cyclizing) (MNXR5287_i), EC 4.2.1.75
   H2O + uroporphyrinogen III(8-) <-> preuroporphyrinogen(8-)  (intracellular)
   Genes: HM1_1966
   KEGG R03165

64. porphobilinogen:(4-[2-carboxyethyl]-3-[carboxymethyl]pyrrol-2-yl)methyltransferase (hydrolysing) (MNXR2980_i), EC 2.5.1.61, 4.2.1.24, 4.3.1.8
   H2O + 4 porphobilinogen(1-) <-> 4 NH4(+) + preuroporphyrinogen(8-)  (intracellular)
   Genes: HM1_1965
   KEGG R00084

65. 5-aminolevulinate hydro-lyase (adding 5-aminolevulinate and cyclizing; porphobilinogen-forming) (MNXR4380_i), EC 4.2.1.24
   H(+) + 2 H2O + porphobilinogen(1-) <-> 2 5-aminolevulinate  (intracellular)
   Genes: HM1_1968 or MetaCyc_GI46_1960_MONOMER
   KEGG R00036

66. Precorrin 8X 11,12-methylmutase (MNXR32101_i), EC 5.4.1.2
   H(+) + precorrin-8X(7-) <-> hydrogenobyrinate  (intracellular)
   Genes: HM1_2394 or MetaCyc_GI46_2410_MONOMER
   KEGG R05177

67. ATP:L-threonine O-phosphotransferase (MNXR5062_i), EC 2.7.1.177
   H(+) + O-phosphonato-L-threonine(2-) + ADP <-> L-threonine zwitterion + ATP  (intracellular)
   Genes: HM1_2403
   KEGG R06531